Pathway: Arginine and proline metabolism - Bacillus sp. OxB-1
KEGG pathway baco00330
Organism: Bacillus sp. OxB-1 (Prokaryotes > Bacteria > Bacilli > Bacillus)
Projected from a reference pathway through KEGG orthologs, so not all of it need apply to this organism.
Class: Metabolism > Amino acid metabolism

[Polyamine biosynthesis, arginine => agmatine => putrescine => spermidine (module M00133, complete in this genome)]
1) L-Arginine => Agmatine. L-Arginine <=> Agmatine + CO2 (R00566, EC 4.1.1.19). Catalysed by arginine decarboxylase: OXB_3521.
2) Agmatine => Putrescine. Agmatine + H2O <=> Putrescine + Urea (R01157, EC 3.5.3.11). Catalysed by agmatinase: OXB_0422, OXB_1327, OXB_3523.
3) New starting compound: S-Adenosyl-L-methionine => S-Adenosylmethioninamine. S-Adenosyl-L-methionine + H+ <=> S-Adenosylmethioninamine + CO2 (R00178, EC 4.1.1.50). Catalysed by S-adenosylmethionine decarboxylase: OXB_3520.
4) S-Adenosylmethioninamine + Putrescine => Spermidine. S-Adenosylmethioninamine + Putrescine <=> 5'-Methylthioadenosine + Spermidine (R01920, EC 2.5.1.16). Catalysed by spermidine synthase: OXB_3522.

[Proline metabolism (module M00972, complete in this genome)]
1) L-Ornithine <=> L-Glutamate 5-semialdehyde. L-Ornithine + 2-Oxoglutarate <=> L-Glutamate 5-semialdehyde + L-Glutamate (R00667, EC 2.6.1.13). Catalysed by ornithine--oxo-acid transaminase: rocD (OXB_0023).
2) L-Glutamate 5-semialdehyde <=> (S)-1-Pyrroline-5-carboxylate. L-Glutamate 5-semialdehyde <=> (S)-1-Pyrroline-5-carboxylate + H2O (R03314). Non-enzymatic.
3) (S)-1-Pyrroline-5-carboxylate <=> L-Proline. L-Proline + NAD+ <=> (S)-1-Pyrroline-5-carboxylate + NADH + H+ (R01248, EC 1.5.1.2). Catalysed by pyrroline-5-carboxylate reductase: OXB_2717. Alternatively: L-Proline + NADP+ <=> (S)-1-Pyrroline-5-carboxylate + NADPH + H+ (R01251, EC 1.5.1.2). Catalysed by pyrroline-5-carboxylate reductase: OXB_2717.
4) L-Proline => (S)-1-Pyrroline-5-carboxylate. L-Proline + Quinone <=> (S)-1-Pyrroline-5-carboxylate + Hydroquinone (R01253, EC 1.5.5.2). Catalysed by proline dehydrogenase: OXB_2510.

[Proline biosynthesis, glutamate => proline (module M00015, complete in this genome)]
1) L-Glutamate => L-Glutamyl 5-phosphate. ATP + L-Glutamate <=> ADP + L-Glutamyl 5-phosphate (R00239, EC 2.7.2.11). Catalysed by glutamate 5-kinase: OXB_3068.
2) L-Glutamyl 5-phosphate => L-Glutamate 5-semialdehyde. L-Glutamate 5-semialdehyde + Orthophosphate + NADP+ <=> L-Glutamyl 5-phosphate + NADPH + H+ (R03313, EC 1.2.1.41). Catalysed by glutamate-5-semialdehyde dehydrogenase: OXB_3067.
3) L-Glutamate 5-semialdehyde <=> (S)-1-Pyrroline-5-carboxylate. L-Glutamate 5-semialdehyde <=> (S)-1-Pyrroline-5-carboxylate + H2O (R03314). Non-enzymatic.
4) (S)-1-Pyrroline-5-carboxylate <=> L-Proline. Reaction R01251 (OXB_2717), as in step 3 of module M00972.

[Further reactions]
- N4-Acetylaminobutanal => 4-Acetamidobutanoate. N4-Acetylaminobutanal + NAD+ + H2O <=> 4-Acetamidobutanoate + NADH + H+ (R05050, EC 1.2.1.3). Catalysed by aldehyde dehydrogenase (NAD+): OXB_0397, OXB_0451, OXB_0591, OXB_1200, OXB_1856, OXB_3173, OXB_3335, OXB_3499.
- L-Glutamate 5-semialdehyde => L-Glutamate. L-Glutamate 5-semialdehyde + NADP+ + H2O <=> L-Glutamate + NADPH + H+ (R13148, EC 1.2.1.88). Catalysed by 1-pyrroline-5-carboxylate dehydrogenase: OXB_0024.
- L-Arginine => L-Ornithine. L-Arginine + H2O <=> L-Ornithine + Urea (R00551, EC 3.5.3.1). Catalysed by arginase: OXB_0636.
- 4-Guanidinobutanamide => 4-Guanidinobutanoate. 4-Guanidinobutanamide + H2O <=> 4-Guanidinobutanoate + Ammonia (R03180, EC 3.5.1.4). Catalysed by amidase: OXB_0769, OXB_1516, OXB_1528.
- 4-Aminobutyraldehyde => 4-Aminobutanoate. 4-Aminobutyraldehyde + NADP+ + H2O <=> 4-Aminobutanoate + NADPH + H+ (R01986, EC 1.2.1.3). Catalysed by aldehyde dehydrogenase (NAD+): OXB_0397, OXB_0451, OXB_0591, OXB_1200, OXB_1856, OXB_3173, OXB_3335, OXB_3499.
- 4-Aminobutyraldehyde => 4-Aminobutanoate. 4-Aminobutyraldehyde + NAD+ + H2O <=> 4-Aminobutanoate + NADH + H+ (R02549, EC 1.2.1.3). Catalysed by aldehyde dehydrogenase (NAD+): OXB_0397, OXB_0451, OXB_0591, OXB_1200, OXB_1856, OXB_3173, OXB_3335, OXB_3499.
- Agmatine => N1-[(S)-3-amino-3-carboxypropyl]agmatine. N1-[(S)-3-amino-3-carboxypropyl]agmatine + NADP+ + H2O <=> Agmatine + L-Aspartate 4-semialdehyde + NADPH + H+ (R13291, EC 1.5.1.55). Catalysed by carboxyaminopropylagmatine dehydrogenase: OXB_3524.
- N1-[(S)-3-amino-3-carboxypropyl]agmatine => N1-(3-Aminopropyl)agmatine. N1-[(S)-3-amino-3-carboxypropyl]agmatine <=> N1-(3-Aminopropyl)agmatine + CO2 (R13284, EC 4.1.1.127). Catalysed by carboxyaminopropylagmatine decarboxylase: OXB_3525.
- Creatinine <=> Creatine. Creatinine + H2O <=> Creatine (R01884, EC 3.5.2.10). Catalysed by creatinine amidohydrolase: OXB_0425, OXB_1573.
- N-Methylhydantoin <=> N-Carbamoylsarcosine. ATP + N-Methylhydantoin + 2 H2O <=> ADP + Orthophosphate + N-Carbamoylsarcosine (R03187, EC 3.5.2.14). Catalysed by N-methylhydantoinase B: OXB_0410.
- L-Glutamate 5-semialdehyde => L-Glutamate. L-Glutamate 5-semialdehyde + NAD+ + H2O <=> L-Glutamate + NADH + H+ (R00245, EC 1.2.1.88). Catalysed by 1-pyrroline-5-carboxylate dehydrogenase: OXB_0024.
- (S)-1-Pyrroline-5-carboxylate => L-Glutamate. (S)-1-Pyrroline-5-carboxylate + NAD+ + 2 H2O <=> L-Glutamate + NADH + H+ (R00707, EC 1.2.1.88). Catalysed by 1-pyrroline-5-carboxylate dehydrogenase: OXB_0024.
- L-Proline => Hydroxyproline. L-Proline + 2-Oxoglutarate + Oxygen <=> Hydroxyproline + Succinate + CO2 (R01252, EC 1.14.11.2). Catalysed by prolyl 4-hydroxylase: OXB_0125.
- L-1-Pyrroline-3-hydroxy-5-carboxylate => Hydroxyproline. Hydroxyproline + NAD+ <=> L-1-Pyrroline-3-hydroxy-5-carboxylate + NADH + H+ (R03291, EC 1.5.1.2). Catalysed by pyrroline-5-carboxylate reductase: OXB_2717.
- L-1-Pyrroline-3-hydroxy-5-carboxylate => Hydroxyproline. Hydroxyproline + NADP+ <=> L-1-Pyrroline-3-hydroxy-5-carboxylate + NADPH + H+ (R03293, EC 1.5.1.2). Catalysed by pyrroline-5-carboxylate reductase: OXB_2717.
- L-4-Hydroxyglutamate semialdehyde => L-erythro-4-Hydroxyglutamate. L-erythro-4-Hydroxyglutamate + NADH + H+ <=> L-4-Hydroxyglutamate semialdehyde + NAD+ + H2O (R05051, EC 1.2.1.88). Catalysed by 1-pyrroline-5-carboxylate dehydrogenase: OXB_0024.
- L-erythro-4-Hydroxyglutamate => (4R)-4-Hydroxy-2-oxoglutarate. L-erythro-4-Hydroxyglutamate + 2-Oxoglutarate <=> (4R)-4-Hydroxy-2-oxoglutarate + L-Glutamate (R05052, EC 2.6.1.1). Catalysed by aspartate aminotransferase: OXB_2369.
- L-erythro-4-Hydroxyglutamate => (4R)-4-Hydroxy-2-oxoglutarate. D-Aspartate + (4R)-4-Hydroxy-2-oxoglutarate <=> Oxaloacetate + L-erythro-4-Hydroxyglutamate (R05053, EC 2.6.1.21). Catalysed by D-alanine transaminase: OXB_3331.
- L-1-Pyrroline-3-hydroxy-5-carboxylate => L-erythro-4-Hydroxyglutamate. L-1-Pyrroline-3-hydroxy-5-carboxylate + NAD+ + 2 H2O <=> L-erythro-4-Hydroxyglutamate + NADH + H+ (R04444, EC 1.2.1.88). Catalysed by 1-pyrroline-5-carboxylate dehydrogenase: OXB_0024.
- L-1-Pyrroline-3-hydroxy-5-carboxylate => L-erythro-4-Hydroxyglutamate. L-1-Pyrroline-3-hydroxy-5-carboxylate + NADP+ + 2 H2O <=> L-erythro-4-Hydroxyglutamate + NADPH + H+ (R04445, EC 1.2.1.88). Catalysed by 1-pyrroline-5-carboxylate dehydrogenase: OXB_0024.
- Peptide => L-Proline. Peptide + H2O <=> L-Proline + Peptide (R00135, EC 3.4.11.5). Catalysed by proline iminopeptidase: OXB_1515.

[Modules complete in this genome]
- Polyamine biosynthesis, arginine => agmatine => putrescine => spermidine (M00133)
- Proline biosynthesis, glutamate => proline (M00015)
- Proline degradation, proline => glutamate (M00970)
- Proline metabolism (M00972)
